One subsystem of acIII-FNE-F8_SEED_model (celawson87/reverseEcology), a genome-scale metabolic model of an organism or community that the file does not name: 8 reactions and 5 genes.
The model file names no subsystems; reactions are grouped by the subsystem or pathway that their identifiers have in BiGG, VMH, KEGG or MetaCyc, so a group may be only a fragment of its pathway.

reaction | equation | compartment | EC | gene rule | PMID
5-amino-6-(5-phosphoribitylamino)uracil:NADP+ 1'-oxidoreductase | 5-Amino-6--5-phosphoribitylaminouracil + NADP <-> H+ + 5-Amino-6--5-phosphoribosylaminouracil + NADPH | cytosol_0 | 1.1.1.193 | acIII-FNE-F8_CDS_4556 | -
GTP 7,8-8,9-dihydrolase (pyrophosphate-forming) | 3 H2O + GTP -> 2,5-Diamino-6-(5'-phosphoribosylamino)-4-pyrimidineone + H+ + PPi + Formate | cytosol_0 | 3.5.4.25 | acIII-FNE-F8_CDS_4558 | -
2,5-Diamino-6-hydroxy-4-(5-phosphoribosylamino)-pyrimidine | 2,5-Diamino-6-(5'-phosphoribosylamino)-4-pyrimidineone + H+ + H2O -> 5-Amino-6--5-phosphoribosylaminouracil + NH3 | cytosol_0 | 3.5.4.26 | acIII-FNE-F8_CDS_4556 and acIII-FNE-F8_CDS_4556 | -
3,4-Dihydroxy-2-butanone 4-phosphate synthase | D-Ribulose5-phosphate -> H+ + 3-4-dihydroxy-2-butanone4-phosphate + Formate | cytosol_0 | 4.1.99.12 | acIII-FNE-F8_CDS_4558 and acIII-FNE-F8_CDS_4558 | -
6,7-Dimethyl-8-(1-D-ribityl)lumazine:6,7-dimethyl-8-(1-D-ribityl) | 4--1-D-Ribitylamino-5-aminouracil + 3-4-dihydroxy-2-butanone4-phosphate <-> 6-7-Dimethyl-8--1-D-ribityllumazine + H+ + 2 H2O + Phosphate | cytosol_0 | 2.5.1.9 | acIII-FNE-F8_CDS_4559 | -
6,7-Dimethyl-8-(1-D-ribityl)lumazine:6,7-dimethyl-8-(1-D-ribityl) | 2 6-7-Dimethyl-8--1-D-ribityllumazine -> 4--1-D-Ribitylamino-5-aminouracil + Riboflavin | cytosol_0 | 2.5.1.9 | acIII-FNE-F8_CDS_4557 | -
ATP:riboflavin 5'-phosphotransferase | ATP + Riboflavin <-> FMN + ADP | cytosol_0 | 2.7.1.26 | acIII-FNE-F8_CDS_3951 and acIII-FNE-F8_CDS_3951 | -
ATP:FMN adenylyltransferase | ATP + FMN -> FAD + PPi | cytosol_0 | 2.7.7.2 | acIII-FNE-F8_CDS_3951 and acIII-FNE-F8_CDS_3951 | -

Genes: acIII-FNE-F8_CDS_4557, acIII-FNE-F8_CDS_4556, acIII-FNE-F8_CDS_3951, acIII-FNE-F8_CDS_4558, acIII-FNE-F8_CDS_4559

Subsystem: Riboflavin metabolism